A KEGG organism pathway
Organism: Staphylococcus hominis (Prokaryotes > Bacteria > Bacilli > Staphylococcus)
Derived from the reference map by orthology, which does not show that the pathway is active here.

[Reaction sequence 1]
(1) Pyruvate => (S)-2-Acetolactate. (S)-2-Acetolactate + CO2 <=> 2 Pyruvate (R00226, EC 2.2.1.6). Catalysed by acetolactate synthase I/II/III large subunit: alsS (EGX58_05960), ilvB (EGX58_08345); acetolactate synthase I/III small subunit: EGX58_08340.
(2) (S)-2-Acetolactate <=> 3-Hydroxy-3-methyl-2-oxobutanoic acid (R05071, EC 1.1.1.86). Catalysed by ketol-acid reductoisomerase: ilvC (EGX58_08335).
(3) 3-Hydroxy-3-methyl-2-oxobutanoic acid => (R)-2,3-Dihydroxy-3-methylbutanoate. (R)-2,3-Dihydroxy-3-methylbutanoate + NADP+ <=> 3-Hydroxy-3-methyl-2-oxobutanoic acid + NADPH + H+ (R04440, EC 1.1.1.86). Catalysed by ketol-acid reductoisomerase: ilvC.
  Alternative to steps 2-3: (S)-2-Acetolactate => (R)-2,3-Dihydroxy-3-methylbutanoate. (R)-2,3-Dihydroxy-3-methylbutanoate + NADP+ <=> (S)-2-Acetolactate + NADPH + H+ (R04439, EC 1.1.1.86). Catalysed by ketol-acid reductoisomerase: ilvC.
(4) (R)-2,3-Dihydroxy-3-methylbutanoate => 3-Methyl-2-oxobutanoic acid. (R)-2,3-Dihydroxy-3-methylbutanoate <=> 3-Methyl-2-oxobutanoic acid + H2O (R04441, EC 4.2.1.9). Catalysed by dihydroxy-acid dehydratase: ilvD (EGX58_08350).
(5) 3-Methyl-2-oxobutanoic acid <=> L-Valine. L-Valine + 2-Oxoglutarate <=> 3-Methyl-2-oxobutanoic acid + L-Glutamate (R01214, EC 2.6.1.42). Catalysed by branched-chain amino acid aminotransferase: EGX58_03495.
(6) New starting compound: 2-Oxobutanoate => (S)-2-Aceto-2-hydroxybutanoate. Pyruvate + 2-Oxobutanoate <=> (S)-2-Aceto-2-hydroxybutanoate + CO2 (R08648, EC 2.2.1.6). Catalysed by acetolactate synthase I/II/III large subunit: alsS, ilvB; acetolactate synthase I/III small subunit: EGX58_08340.
(7) (S)-2-Aceto-2-hydroxybutanoate <=> (R)-3-Hydroxy-3-methyl-2-oxopentanoate (R05069, EC 1.1.1.86). Catalysed by ketol-acid reductoisomerase: ilvC.
(8) (R)-3-Hydroxy-3-methyl-2-oxopentanoate => (R)-2,3-Dihydroxy-3-methylpentanoate. (R)-2,3-Dihydroxy-3-methylpentanoate + NADP+ <=> (R)-3-Hydroxy-3-methyl-2-oxopentanoate + NADPH + H+ (R05068, EC 1.1.1.86). Catalysed by ketol-acid reductoisomerase: ilvC.
(9) (R)-2,3-Dihydroxy-3-methylpentanoate => (S)-3-Methyl-2-oxopentanoic acid. (R)-2,3-Dihydroxy-3-methylpentanoate <=> (S)-3-Methyl-2-oxopentanoic acid + H2O (R05070, EC 4.2.1.9). Catalysed by dihydroxy-acid dehydratase: ilvD.
(10) (S)-3-Methyl-2-oxopentanoic acid <=> L-Isoleucine. L-Isoleucine + 2-Oxoglutarate <=> (S)-3-Methyl-2-oxopentanoic acid + L-Glutamate (R02199, EC 2.6.1.42). Catalysed by branched-chain amino acid aminotransferase: EGX58_03495.

[Reaction sequence 2]
(1) Oxaloacetate + Acetyl-CoA => Citrate. Citrate + CoA <=> Acetyl-CoA + H2O + Oxaloacetate (R00351, EC 2.3.3.1, 2.3.3.5). Catalysed by citrate synthase: EGX58_09600.
(2) Citrate => Isocitrate. Citrate <=> cis-Aconitate + H2O (R01325, EC 4.2.1.3). Catalysed by aconitate hydratase: acnA (EGX58_11100). Then: Isocitrate <=> cis-Aconitate + H2O (R01900, EC 4.2.1.3). Catalysed by aconitate hydratase: acnA. Alternatively: Citrate <=> Isocitrate (R01324, EC 4.2.1.3). Catalysed by aconitate hydratase: acnA.
(3) Isocitrate => 2-Oxoglutarate. Isocitrate + NADP+ <=> Oxalosuccinate + NADPH + H+ (R01899, EC 1.1.1.42). Catalysed by isocitrate dehydrogenase: EGX58_09605. Then: Oxalosuccinate <=> 2-Oxoglutarate + CO2 (R00268, EC 1.1.1.42). Catalysed by isocitrate dehydrogenase: EGX58_09605. Alternatively: Isocitrate + NADP+ <=> 2-Oxoglutarate + CO2 + NADPH + H+ (R00267, EC 1.1.1.42). Catalysed by isocitrate dehydrogenase: EGX58_09605.

[Reaction sequence 3]
(1) 3-Methyl-2-oxobutanoic acid + Acetyl-CoA => alpha-Isopropylmalate. alpha-Isopropylmalate + CoA <=> Acetyl-CoA + 3-Methyl-2-oxobutanoic acid + H2O (R01213, EC 2.3.3.13). Catalysed by 2-isopropylmalate synthase: EGX58_08330.
(2) alpha-Isopropylmalate => (2R,3S)-3-Isopropylmalate. alpha-Isopropylmalate <=> 2-Isopropylmaleate + H2O (R03968, EC 4.2.1.33). Catalysed by 3-isopropylmalate/(R)-2-methylmalate dehydratase large subunit: leuC (EGX58_08320); 3-isopropylmalate/(R)-2-methylmalate dehydratase small subunit: leuD (EGX58_08315). Then: (2R,3S)-3-Isopropylmalate <=> 2-Isopropylmaleate + H2O (R04001, EC 4.2.1.33). Catalysed by 3-isopropylmalate/(R)-2-methylmalate dehydratase large subunit: leuC; 3-isopropylmalate/(R)-2-methylmalate dehydratase small subunit: leuD.
(3) (2R,3S)-3-Isopropylmalate => 4-Methyl-2-oxopentanoate. (2R,3S)-3-Isopropylmalate + NAD+ <=> (2S)-2-Isopropyl-3-oxosuccinate + NADH + H+ (R04426, EC 1.1.1.85). Catalysed by 3-isopropylmalate dehydrogenase: leuB (EGX58_08325). Then: 4-Methyl-2-oxopentanoate + CO2 <=> (2S)-2-Isopropyl-3-oxosuccinate (R01652). Non-enzymatic.

[Reaction sequence 4 (genes listed for only part of it)]
(1) Pyruvate => (R)-2-Methylmalate. Reaction R07399. No gene is listed for this step.
(2) (R)-2-Methylmalate => 2-Methylmaleate. (R)-2-Methylmalate <=> 2-Methylmaleate + H2O (R03896, EC 4.2.1.35). Catalysed by 3-isopropylmalate/(R)-2-methylmalate dehydratase large subunit: leuC; 3-isopropylmalate/(R)-2-methylmalate dehydratase small subunit: leuD.
(3) 2-Methylmaleate => D-erythro-3-Methylmalate. 2-Methylmaleate + H2O <=> D-erythro-3-Methylmalate (R03898, EC 4.2.1.35). Catalysed by 3-isopropylmalate/(R)-2-methylmalate dehydratase large subunit: leuC; 3-isopropylmalate/(R)-2-methylmalate dehydratase small subunit: leuD.
(4) D-erythro-3-Methylmalate => 2-Oxobutanoate. 2-Oxobutanoate + CO2 + NADH + H+ <=> D-erythro-3-Methylmalate + NAD+ (R00994, EC 1.1.1.85). Catalysed by 3-isopropylmalate dehydrogenase: leuB.

[Further reactions]
  L-Aspartate => 4-Phospho-L-aspartate. ATP + L-Aspartate <=> ADP + 4-Phospho-L-aspartate (R00480, EC 2.7.2.4). Catalysed by aspartate kinase: EGX58_11210.
  4-Phospho-L-aspartate => L-Aspartate 4-semialdehyde. L-Aspartate 4-semialdehyde + Orthophosphate + NADP+ <=> 4-Phospho-L-aspartate + NADPH + H+ (R02291, EC 1.2.1.11). Catalysed by aspartate-semialdehyde dehydrogenase: EGX58_10920.
  2-Oxoglutarate => Succinyl-CoA. 2 Reduced ferredoxin + Succinyl-CoA + CO2 + 2 H+ <=> 2 Oxidized ferredoxin + 2-Oxoglutarate + CoA (R01197, EC 1.2.7.11, 1.2.7.3). Catalysed by 2-oxoglutarate/2-oxoacid ferredoxin oxidoreductase subunit alpha: EGX58_00340; 2-oxoglutarate/2-oxoacid ferredoxin oxidoreductase subunit beta: EGX58_00335.
  2-Oxoglutarate => Succinyl-CoA. 2-Oxoglutarate + CoA + NAD+ <=> Succinyl-CoA + CO2 + NADH + H+ (R08549, EC 1.2.1.105). Catalysed by 2-oxoglutarate dehydrogenase E1 component: EGX58_10830; dihydrolipoyl dehydrogenase: lpdA (EGX58_01215), lpdA (EGX58_05010), lpdA (EGX58_10405); 2-oxoglutarate dehydrogenase E2 component (dihydrolipoamide succinyltransferase): odhB (EGX58_10835).
  2-Oxoadipate => Glutaryl-CoA. 2-Oxoadipate + CoA + NAD+ <=> Glutaryl-CoA + CO2 + NADH + H+ (R01933, EC 1.2.1.-). Catalysed by dihydrolipoyl dehydrogenase: lpdA; 2-oxoglutarate dehydrogenase E2 component (dihydrolipoamide succinyltransferase): odhB.
  Pyruvate => Acetyl-CoA. Pyruvate + CoA + NAD+ <=> Acetyl-CoA + CO2 + NADH + H+ (R00209, EC 1.2.1.104). Catalysed by pyruvate dehydrogenase E1 component subunit alpha: pdhA (EGX58_01230); pyruvate dehydrogenase E1 component subunit beta: EGX58_01225; dihydrolipoyl dehydrogenase: lpdA; pyruvate dehydrogenase E2 component (dihydrolipoyllysine-residue acetyltransferase): EGX58_01220, EGX58_05025.
  Pyruvate => Acetyl-CoA. 2 Reduced ferredoxin + Acetyl-CoA + CO2 + 2 H+ <=> 2 Oxidized ferredoxin + Pyruvate + CoA (R01196, EC 1.2.7.11). Catalysed by 2-oxoglutarate/2-oxoacid ferredoxin oxidoreductase subunit alpha: EGX58_00340; 2-oxoglutarate/2-oxoacid ferredoxin oxidoreductase subunit beta: EGX58_00335.
  (S)-2-Acetolactate => (R)-Acetoin. (S)-2-Acetolactate <=> (R)-Acetoin + CO2 (R02948, EC 4.1.1.5). Catalysed by acetolactate decarboxylase: budA (EGX58_05965).
  3-Methyl-2-oxobutanoic acid => 2-Methylpropanoyl-CoA. 3-Methyl-2-oxobutanoic acid + CoA + NAD+ <=> 2-Methylpropanoyl-CoA + CO2 + NADH + H+ (R01210, EC 1.2.1.25). Catalysed by 2-oxoisovalerate dehydrogenase E1 component subunit alpha: EGX58_10410; 2-oxoisovalerate dehydrogenase E1 component subunit beta: EGX58_10415; dihydrolipoyl dehydrogenase: lpdA; 2-oxoisovalerate dehydrogenase E2 component (dihydrolipoyl transacylase): EGX58_10420.
  2-Oxobutanoate <=> (S)-2-Aminobutanoate. (S)-2-Aminobutanoate + 2-Oxoglutarate <=> 2-Oxobutanoate + L-Glutamate (R10991, EC 2.6.1.42). Catalysed by branched-chain amino acid aminotransferase: EGX58_03495.
  (S)-3-Methyl-2-oxopentanoic acid => (S)-2-Methylbutanoyl-CoA. (S)-3-Methyl-2-oxopentanoic acid + CoA + NAD+ <=> (S)-2-Methylbutanoyl-CoA + CO2 + NADH + H+ (R03171, EC 1.2.1.25). Catalysed by 2-oxoisovalerate dehydrogenase E1 component subunit alpha: EGX58_10410; 2-oxoisovalerate dehydrogenase E1 component subunit beta: EGX58_10415; dihydrolipoyl dehydrogenase: lpdA; 2-oxoisovalerate dehydrogenase E2 component (dihydrolipoyl transacylase): EGX58_10420.
  alpha-Isopropylmalate => (2R,3S)-3-Isopropylmalate. (2R,3S)-3-Isopropylmalate <=> alpha-Isopropylmalate (R10170, EC 4.2.1.33). Catalysed by 3-isopropylmalate/(R)-2-methylmalate dehydratase large subunit: leuC; 3-isopropylmalate/(R)-2-methylmalate dehydratase small subunit: leuD.
  (2R,3S)-3-Isopropylmalate => 4-Methyl-2-oxopentanoate. (2R,3S)-3-Isopropylmalate + NAD+ <=> 4-Methyl-2-oxopentanoate + CO2 + NADH + H+ (R10052, EC 1.1.1.85). Catalysed by 3-isopropylmalate dehydrogenase: leuB.
  4-Methyl-2-oxopentanoate <=> L-Leucine. L-Leucine + 2-Oxoglutarate <=> 4-Methyl-2-oxopentanoate + L-Glutamate (R01090, EC 2.6.1.42). Catalysed by branched-chain amino acid aminotransferase: EGX58_03495.
  4-Methyl-2-oxopentanoate => 3-Methylbutanoyl-CoA. 4-Methyl-2-oxopentanoate + CoA + NAD+ <=> 3-Methylbutanoyl-CoA + CO2 + NADH + H+ (R01651, EC 1.2.1.25). Catalysed by 2-oxoisovalerate dehydrogenase E1 component subunit alpha: EGX58_10410; 2-oxoisovalerate dehydrogenase E1 component subunit beta: EGX58_10415; dihydrolipoyl dehydrogenase: lpdA; 2-oxoisovalerate dehydrogenase E2 component (dihydrolipoyl transacylase): EGX58_10420.
  2-(2'-Methylthio)ethylmalic acid <=> 3-(2'-Methylthio)ethylmalic acid (R08620, EC 4.2.1.170). Catalysed by 3-isopropylmalate/(R)-2-methylmalate dehydratase large subunit: leuC.
  Links 2-Oxo-5-methylthiopentanoic acid and Homomethionine. 2-Oxo-5-methylthiopentanoic acid + L-Amino acid <=> Homomethionine + 2-Oxo acid (R08622, EC 2.6.1.-). Catalysed by branched-chain amino acid aminotransferase: EGX58_03495.
  2-(3'-Methylthio)propylmalic acid <=> 3-(3'-Methylthio)propylmalic acid (R08624, EC 4.2.1.170). Catalysed by 3-isopropylmalate/(R)-2-methylmalate dehydratase large subunit: leuC.
  Links 2-Oxo-6-methylthiohexanoic acid and Dihomomethionine. 2-Oxo-6-methylthiohexanoic acid + L-Amino acid <=> Dihomomethionine + 2-Oxo acid (R08626, EC 2.6.1.-). Catalysed by branched-chain amino acid aminotransferase: EGX58_03495.
  2-(4'-Methylthio)butylmalic acid <=> 3-(4'-Methylthio)butylmalic acid (R08628, EC 4.2.1.170). Catalysed by 3-isopropylmalate/(R)-2-methylmalate dehydratase large subunit: leuC.
  2-(5'-Methylthio)pentylmalic acid <=> 3-(5'-Methylthio)pentylmalic acid (R08634, EC 4.2.1.170). Catalysed by 3-isopropylmalate/(R)-2-methylmalate dehydratase large subunit: leuC.
  2-(6'-Methylthio)hexylmalic acid <=> 3-(6'-Methylthio)hexylmalic acid (R08641, EC 4.2.1.170). Catalysed by 3-isopropylmalate/(R)-2-methylmalate dehydratase large subunit: leuC.
  2-(7'-Methylthio)heptylmalic acid <=> 3-(7'-Methylthio)heptylmalic acid (R08645, EC 4.2.1.170). Catalysed by 3-isopropylmalate/(R)-2-methylmalate dehydratase large subunit: leuC.

This pathway is 2-Oxocarboxylic acid metabolism - Staphylococcus hominis.
KEGG pathway shom01210
Class: Pathway map

[Modules complete in this genome]
  Valine/isoleucine biosynthesis, pyruvate => valine / 2-oxobutanoate => isoleucine (M00019)
  Citrate cycle, first carbon oxidation, oxaloacetate => 2-oxoglutarate (M00010)
  Citrate cycle, second carbon oxidation, 2-oxoglutarate => oxaloacetate (M00011)
  Leucine biosynthesis, 2-oxoisovalerate => 2-oxoisocaproate (M00432)
  Pyruvate oxidation, pyruvate => acetyl-CoA (M00307)
